One subsystem of The Consensus Genome-Scale Metabolic Model of Yeast (SchubertP/DeleteriousGenes), a genome-scale metabolic model of Saccharomyces cerevisiae S288C: 471 reactions and 32 genes (part 2 of 4).

109. MLCL (1-18:1, 2-16:1, 4-18:1):PC (1-16:1, 2-16:1) acyltransferase, mitochondrial membrane, EC 2.3.1.23
   monolysocardiolipin (1-18:1, 2-16:1, 4-18:1) + phosphatidylcholine (1-16:1, 2-16:1) ⇌ cardiolipin (1-18:1, 2-16:1, 3-16:1, 4-18:1) + 1-acylglycerophosphocholine (16:1)  (mitochondrial membrane)
   Genes: TAZ1
   Evidence: PMID 22345606

110. MLCL (1-18:1, 2-16:1, 4-18:1):PC (1-16:1, 2-18:1) acyltransferase, mitochondrial membrane, EC 2.3.1.23
   monolysocardiolipin (1-18:1, 2-16:1, 4-18:1) + phosphatidylcholine (1-16:1, 2-18:1) ⇌ 1-acylglycerophosphocholine (16:1) + cardiolipin (1-18:1, 2-16:1, 3-18:1, 4-18:1)  (mitochondrial membrane)
   Genes: TAZ1
   Evidence: PMID 22345606

111. MLCL (1-16:0, 2-18:1, 4-16:1):PC (1-16:1, 2-16:1) acyltransferase, mitochondrial membrane, EC 2.3.1.23
   monolysocardiolipin (1-16:0, 2-18:1, 4-16:1) + phosphatidylcholine (1-16:1, 2-16:1) ⇌ cardiolipin (1-16:0, 2-18:1, 3-16:1, 4-16:1) + 1-acylglycerophosphocholine (16:1)  (mitochondrial membrane)
   Genes: TAZ1
   Evidence: PMID 22345606

112. MLCL (1-16:0, 2-18:1, 4-16:1):PC (1-16:1, 2-18:1) acyltransferase, mitochondrial membrane, EC 2.3.1.23
   monolysocardiolipin (1-16:0, 2-18:1, 4-16:1) + phosphatidylcholine (1-16:1, 2-18:1) ⇌ cardiolipin (1-16:0, 2-18:1, 3-18:1, 4-16:1) + 1-acylglycerophosphocholine (16:1)  (mitochondrial membrane)
   Genes: TAZ1
   Evidence: PMID 22345606

113. MLCL (1-16:0, 2-18:1, 4-18:1):PC (1-16:1, 2-16:1) acyltransferase, mitochondrial membrane, EC 2.3.1.23
   monolysocardiolipin (1-16:0, 2-18:1, 4-18:1) + phosphatidylcholine (1-16:1, 2-16:1) ⇌ cardiolipin (1-16:0, 2-18:1, 3-16:1, 4-18:1) + 1-acylglycerophosphocholine (16:1)  (mitochondrial membrane)
   Genes: TAZ1
   Evidence: PMID 22345606

114. MLCL (1-16:0, 2-18:1, 4-18:1):PC (1-16:1, 2-18:1) acyltransferase, mitochondrial membrane, EC 2.3.1.23
   monolysocardiolipin (1-16:0, 2-18:1, 4-18:1) + phosphatidylcholine (1-16:1, 2-18:1) ⇌ 1-acylglycerophosphocholine (16:1) + cardiolipin (1-16:0, 2-18:1, 3-18:1, 4-18:1)  (mitochondrial membrane)
   Genes: TAZ1
   Evidence: PMID 22345606

115. MLCL (1-16:1, 2-18:1, 4-16:1):PC (1-16:1, 2-16:1) acyltransferase, mitochondrial membrane, EC 2.3.1.23
   monolysocardiolipin (1-16:1, 2-18:1, 4-16:1) + phosphatidylcholine (1-16:1, 2-16:1) ⇌ cardiolipin (1-16:1, 2-18:1, 3-16:1, 4-16:1) + 1-acylglycerophosphocholine (16:1)  (mitochondrial membrane)
   Genes: TAZ1
   Evidence: PMID 22345606

116. MLCL (1-16:1, 2-18:1, 4-16:1):PC (1-16:1, 2-18:1) acyltransferase, mitochondrial membrane, EC 2.3.1.23
   monolysocardiolipin (1-16:1, 2-18:1, 4-16:1) + phosphatidylcholine (1-16:1, 2-18:1) ⇌ cardiolipin (1-16:1, 2-18:1, 3-18:1, 4-16:1) + 1-acylglycerophosphocholine (16:1)  (mitochondrial membrane)
   Genes: TAZ1
   Evidence: PMID 22345606

117. MLCL (1-16:1, 2-18:1, 4-18:1):PC (1-16:1, 2-16:1) acyltransferase, mitochondrial membrane, EC 2.3.1.23
   monolysocardiolipin (1-16:1, 2-18:1, 4-18:1) + phosphatidylcholine (1-16:1, 2-16:1) ⇌ cardiolipin (1-16:1, 2-18:1, 3-16:1, 4-18:1) + 1-acylglycerophosphocholine (16:1)  (mitochondrial membrane)
   Genes: TAZ1
   Evidence: PMID 22345606

118. lysoPC acyltransferase (1-16:1, 2-16:1), mitochondrial membrane
   1-acylglycerophosphocholine (16:1) + palmitoleoyl-CoA(4-) → phosphatidylcholine (1-16:1, 2-16:1) + CoA  (mitochondrial membrane)

119. lysoPC acyltransferase (1-16:1, 2-18:1), mitochondrial membrane
   1-acylglycerophosphocholine (16:1) + oleoyl-CoA → phosphatidylcholine (1-16:1, 2-18:1) + CoA  (mitochondrial membrane)

120. MLCL (2-18:1, 3-16:1, 4-18:1):PC (1-18:0, 2-16:1) acyltransferase, mitochondrial membrane, EC 2.3.1.23
   monolysocardiolipin (2-18:1, 3-16:1, 4-18:1) + phosphatidylcholine (1-18:0, 2-16:1) ⇌ cardiolipin (1-16:1, 2-18:1, 3-16:1, 4-18:1) + 1-acylglycerophosphocholine (18:0)  (mitochondrial membrane)
   Genes: TAZ1
   Evidence: PMID 22345606

121. MLCL (2-16:1, 3-16:0, 4-16:1):PC (1-18:0, 2-16:1) acyltransferase, mitochondrial membrane, EC 2.3.1.23
   monolysocardiolipin (2-16:1, 3-16:0, 4-16:1) + phosphatidylcholine (1-18:0, 2-16:1) ⇌ cardiolipin (1-16:1, 2-16:1, 3-16:0, 4-16:1) + 1-acylglycerophosphocholine (18:0)  (mitochondrial membrane)
   Genes: TAZ1
   Evidence: PMID 22345606

122. MLCL (2-16:1, 3-16:0, 4-16:1):PC (1-18:0, 2-18:1) acyltransferase, mitochondrial membrane, EC 2.3.1.23
   monolysocardiolipin (2-16:1, 3-16:0, 4-16:1) + phosphatidylcholine (1-18:0, 2-18:1) ⇌ cardiolipin (1-18:1, 2-16:1, 3-16:0, 4-16:1) + 1-acylglycerophosphocholine (18:0)  (mitochondrial membrane)
   Genes: TAZ1
   Evidence: PMID 22345606

123. MLCL (2-16:1, 3-16:1, 4-16:1):PC (1-18:0, 2-16:1) acyltransferase, mitochondrial membrane, EC 2.3.1.23
   monolysocardiolipin (2-16:1, 3-16:1, 4-16:1) + phosphatidylcholine (1-18:0, 2-16:1) ⇌ cardiolipin (1-16:1, 2-16:1, 3-16:1, 4-16:1) + 1-acylglycerophosphocholine (18:0)  (mitochondrial membrane)
   Genes: TAZ1
   Evidence: PMID 22345606

124. MLCL (2-16:1, 3-16:1, 4-16:1):PC (1-18:0, 2-18:1) acyltransferase, mitochondrial membrane, EC 2.3.1.23
   monolysocardiolipin (2-16:1, 3-16:1, 4-16:1) + phosphatidylcholine (1-18:0, 2-18:1) ⇌ cardiolipin (1-18:1, 2-16:1, 3-16:1, 4-16:1) + 1-acylglycerophosphocholine (18:0)  (mitochondrial membrane)
   Genes: TAZ1
   Evidence: PMID 22345606

125. MLCL (2-16:1, 3-18:0, 4-16:1):PC (1-18:0, 2-16:1) acyltransferase, mitochondrial membrane, EC 2.3.1.23
   monolysocardiolipin (2-16:1, 3-18:0, 4-16:1) + phosphatidylcholine (1-18:0, 2-16:1) ⇌ cardiolipin (1-16:1, 2-16:1, 3-18:0, 4-16:1) + 1-acylglycerophosphocholine (18:0)  (mitochondrial membrane)
   Genes: TAZ1
   Evidence: PMID 22345606

126. MLCL (2-16:1, 3-18:0, 4-16:1):PC (1-18:0, 2-18:1) acyltransferase, mitochondrial membrane, EC 2.3.1.23
   monolysocardiolipin (2-16:1, 3-18:0, 4-16:1) + phosphatidylcholine (1-18:0, 2-18:1) ⇌ cardiolipin (1-18:1, 2-16:1, 3-18:0, 4-16:1) + 1-acylglycerophosphocholine (18:0)  (mitochondrial membrane)
   Genes: TAZ1
   Evidence: PMID 22345606

127. MLCL (2-16:1, 3-18:1, 4-16:1):PC (1-18:0, 2-16:1) acyltransferase, mitochondrial membrane, EC 2.3.1.23
   monolysocardiolipin (2-16:1, 3-18:1, 4-16:1) + phosphatidylcholine (1-18:0, 2-16:1) ⇌ cardiolipin (1-16:1, 2-16:1, 3-18:1, 4-16:1) + 1-acylglycerophosphocholine (18:0)  (mitochondrial membrane)
   Genes: TAZ1
   Evidence: PMID 22345606

128. MLCL (2-16:1, 3-18:1, 4-16:1):PC (1-18:0, 2-18:1) acyltransferase, mitochondrial membrane, EC 2.3.1.23
   monolysocardiolipin (2-16:1, 3-18:1, 4-16:1) + phosphatidylcholine (1-18:0, 2-18:1) ⇌ cardiolipin (1-18:1, 2-16:1, 3-18:1, 4-16:1) + 1-acylglycerophosphocholine (18:0)  (mitochondrial membrane)
   Genes: TAZ1
   Evidence: PMID 22345606

129. MLCL (2-16:1, 3-16:0, 4-18:1):PC (1-18:0, 2-16:1) acyltransferase, mitochondrial membrane, EC 2.3.1.23
   monolysocardiolipin (2-16:1, 3-16:0, 4-18:1) + phosphatidylcholine (1-18:0, 2-16:1) ⇌ cardiolipin (1-16:1, 2-16:1, 3-16:0, 4-18:1) + 1-acylglycerophosphocholine (18:0)  (mitochondrial membrane)
   Genes: TAZ1
   Evidence: PMID 22345606

130. MLCL (2-16:1, 3-16:0, 4-18:1):PC (1-18:0, 2-18:1) acyltransferase, mitochondrial membrane, EC 2.3.1.23
   monolysocardiolipin (2-16:1, 3-16:0, 4-18:1) + phosphatidylcholine (1-18:0, 2-18:1) ⇌ cardiolipin (1-18:1, 2-16:1, 3-16:0, 4-18:1) + 1-acylglycerophosphocholine (18:0)  (mitochondrial membrane)
   Genes: TAZ1
   Evidence: PMID 22345606

131. MLCL (2-16:1, 3-16:1, 4-18:1):PC (1-18:0, 2-16:1) acyltransferase, mitochondrial membrane, EC 2.3.1.23
   monolysocardiolipin (2-16:1, 3-16:1, 4-18:1) + phosphatidylcholine (1-18:0, 2-16:1) ⇌ cardiolipin (1-16:1, 2-16:1, 3-16:1, 4-18:1) + 1-acylglycerophosphocholine (18:0)  (mitochondrial membrane)
   Genes: TAZ1
   Evidence: PMID 22345606

132. MLCL (2-16:1, 3-16:1, 4-18:1):PC (1-18:0, 2-18:1) acyltransferase, mitochondrial membrane, EC 2.3.1.23
   monolysocardiolipin (2-16:1, 3-16:1, 4-18:1) + phosphatidylcholine (1-18:0, 2-18:1) ⇌ cardiolipin (1-18:1, 2-16:1, 3-16:1, 4-18:1) + 1-acylglycerophosphocholine (18:0)  (mitochondrial membrane)
   Genes: TAZ1
   Evidence: PMID 22345606

133. MLCL (2-18:1, 3-16:0, 4-16:1):PC (1-18:0, 2-16:1) acyltransferase, mitochondrial membrane, EC 2.3.1.23
   monolysocardiolipin (2-18:1, 3-16:0, 4-16:1) + phosphatidylcholine (1-18:0, 2-16:1) ⇌ cardiolipin (1-16:1, 2-18:1, 3-16:0, 4-16:1) + 1-acylglycerophosphocholine (18:0)  (mitochondrial membrane)
   Genes: TAZ1
   Evidence: PMID 22345606

134. MLCL (2-18:1, 3-16:0, 4-16:1):PC (1-18:0, 2-18:1) acyltransferase, mitochondrial membrane, EC 2.3.1.23
   monolysocardiolipin (2-18:1, 3-16:0, 4-16:1) + phosphatidylcholine (1-18:0, 2-18:1) ⇌ 1-acylglycerophosphocholine (18:0) + cardiolipin (1-18:1, 2-18:1, 3-16:0, 4-16:1)  (mitochondrial membrane)
   Genes: TAZ1
   Evidence: PMID 22345606

135. MLCL (2-18:1, 3-16:1, 4-16:1):PC (1-18:0, 2-16:1) acyltransferase, mitochondrial membrane, EC 2.3.1.23
   monolysocardiolipin (2-18:1, 3-16:1, 4-16:1) + phosphatidylcholine (1-18:0, 2-16:1) ⇌ cardiolipin (1-16:1, 2-18:1, 3-16:1, 4-16:1) + 1-acylglycerophosphocholine (18:0)  (mitochondrial membrane)
   Genes: TAZ1
   Evidence: PMID 22345606

136. MLCL (2-18:1, 3-16:1, 4-16:1):PC (1-18:0, 2-18:1) acyltransferase, mitochondrial membrane, EC 2.3.1.23
   monolysocardiolipin (2-18:1, 3-16:1, 4-16:1) + phosphatidylcholine (1-18:0, 2-18:1) ⇌ 1-acylglycerophosphocholine (18:0) + cardiolipin (1-18:1, 2-18:1, 3-16:1, 4-16:1)  (mitochondrial membrane)
   Genes: TAZ1
   Evidence: PMID 22345606

137. MLCL (2-18:1, 3-18:0, 4-16:1):PC (1-18:0, 2-16:1) acyltransferase, mitochondrial membrane, EC 2.3.1.23
   monolysocardiolipin (2-18:1, 3-18:0, 4-16:1) + phosphatidylcholine (1-18:0, 2-16:1) ⇌ cardiolipin (1-16:1, 2-18:1, 3-18:0, 4-16:1) + 1-acylglycerophosphocholine (18:0)  (mitochondrial membrane)
   Genes: TAZ1
   Evidence: PMID 22345606

138. MLCL (2-18:1, 3-18:0, 4-16:1):PC (1-18:0, 2-18:1) acyltransferase, mitochondrial membrane, EC 2.3.1.23
   monolysocardiolipin (2-18:1, 3-18:0, 4-16:1) + phosphatidylcholine (1-18:0, 2-18:1) ⇌ 1-acylglycerophosphocholine (18:0) + cardiolipin (1-18:1, 2-18:1, 3-18:0, 4-16:1)  (mitochondrial membrane)
   Genes: TAZ1
   Evidence: PMID 22345606

139. MLCL (2-18:1, 3-18:1, 4-16:1):PC (1-18:0, 2-16:1) acyltransferase, mitochondrial membrane, EC 2.3.1.23
   monolysocardiolipin (2-18:1, 3-18:1, 4-16:1) + phosphatidylcholine (1-18:0, 2-16:1) ⇌ cardiolipin (1-16:1, 2-18:1, 3-18:1, 4-16:1) + 1-acylglycerophosphocholine (18:0)  (mitochondrial membrane)
   Genes: TAZ1
   Evidence: PMID 22345606

140. MLCL (2-18:1, 3-18:1, 4-16:1):PC (1-18:0, 2-18:1) acyltransferase, mitochondrial membrane, EC 2.3.1.23
   monolysocardiolipin (2-18:1, 3-18:1, 4-16:1) + phosphatidylcholine (1-18:0, 2-18:1) ⇌ 1-acylglycerophosphocholine (18:0) + cardiolipin (1-18:1, 2-18:1, 3-18:1, 4-16:1)  (mitochondrial membrane)
   Genes: TAZ1
   Evidence: PMID 22345606

141. MLCL (2-18:1, 3-16:0, 4-18:1):PC (1-18:0, 2-16:1) acyltransferase, mitochondrial membrane, EC 2.3.1.23
   monolysocardiolipin (2-18:1, 3-16:0, 4-18:1) + phosphatidylcholine (1-18:0, 2-16:1) ⇌ cardiolipin (1-16:1, 2-18:1, 3-16:0, 4-18:1) + 1-acylglycerophosphocholine (18:0)  (mitochondrial membrane)
   Genes: TAZ1
   Evidence: PMID 22345606

142. MLCL (2-18:1, 3-16:0, 4-18:1):PC (1-18:0, 2-18:1) acyltransferase, mitochondrial membrane, EC 2.3.1.23
   monolysocardiolipin (2-18:1, 3-16:0, 4-18:1) + phosphatidylcholine (1-18:0, 2-18:1) ⇌ 1-acylglycerophosphocholine (18:0) + cardiolipin (1-18:1, 2-18:1, 3-16:0, 4-18:1)  (mitochondrial membrane)
   Genes: TAZ1
   Evidence: PMID 22345606

143. MLCL (2-18:1, 3-16:1, 4-18:1):PC (1-18:0, 2-18:1) acyltransferase, mitochondrial membrane, EC 2.3.1.23
   monolysocardiolipin (2-18:1, 3-16:1, 4-18:1) + phosphatidylcholine (1-18:0, 2-18:1) ⇌ 1-acylglycerophosphocholine (18:0) + cardiolipin (1-18:1, 2-18:1, 3-16:1, 4-18:1)  (mitochondrial membrane)
   Genes: TAZ1
   Evidence: PMID 22345606

144. MLCL (1-16:0, 2-16:1, 4-16:1):PC (1-18:0, 2-16:1) acyltransferase, mitochondrial membrane, EC 2.3.1.23
   monolysocardiolipin (1-16:0, 2-16:1, 4-16:1) + phosphatidylcholine (1-18:0, 2-16:1) ⇌ cardiolipin (1-16:0, 2-16:1, 3-16:1, 4-16:1) + 1-acylglycerophosphocholine (18:0)  (mitochondrial membrane)
   Genes: TAZ1
   Evidence: PMID 22345606

145. MLCL (1-16:0, 2-16:1, 4-16:1):PC (1-18:0, 2-18:1) acyltransferase, mitochondrial membrane, EC 2.3.1.23
   monolysocardiolipin (1-16:0, 2-16:1, 4-16:1) + phosphatidylcholine (1-18:0, 2-18:1) ⇌ cardiolipin (1-16:0, 2-16:1, 3-18:1, 4-16:1) + 1-acylglycerophosphocholine (18:0)  (mitochondrial membrane)
   Genes: TAZ1
   Evidence: PMID 22345606

146. MLCL (1-16:0, 2-16:1, 4-18:1):PC (1-18:0, 2-16:1) acyltransferase, mitochondrial membrane, EC 2.3.1.23
   monolysocardiolipin (1-16:0, 2-16:1, 4-18:1) + phosphatidylcholine (1-18:0, 2-16:1) ⇌ cardiolipin (1-16:0, 2-16:1, 3-16:1, 4-18:1) + 1-acylglycerophosphocholine (18:0)  (mitochondrial membrane)
   Genes: TAZ1
   Evidence: PMID 22345606

147. MLCL (1-16:0, 2-16:1, 4-18:1):PC (1-18:0, 2-18:1) acyltransferase, mitochondrial membrane, EC 2.3.1.23
   monolysocardiolipin (1-16:0, 2-16:1, 4-18:1) + phosphatidylcholine (1-18:0, 2-18:1) ⇌ 1-acylglycerophosphocholine (18:0) + cardiolipin (1-16:0, 2-16:1, 3-18:1, 4-18:1)  (mitochondrial membrane)
   Genes: TAZ1
   Evidence: PMID 22345606

148. MLCL (1-16:1, 2-16:1, 4-16:1):PC (1-18:0, 2-16:1) acyltransferase, mitochondrial membrane, EC 2.3.1.23
   monolysocardiolipin (1-16:1, 2-16:1, 4-16:1) + phosphatidylcholine (1-18:0, 2-16:1) ⇌ cardiolipin (1-16:1, 2-16:1, 3-16:1, 4-16:1) + 1-acylglycerophosphocholine (18:0)  (mitochondrial membrane)
   Genes: TAZ1
   Evidence: PMID 22345606

149. MLCL (1-16:1, 2-16:1, 4-16:1):PC (1-18:0, 2-18:1) acyltransferase, mitochondrial membrane, EC 2.3.1.23
   monolysocardiolipin (1-16:1, 2-16:1, 4-16:1) + phosphatidylcholine (1-18:0, 2-18:1) ⇌ cardiolipin (1-16:1, 2-16:1, 3-18:1, 4-16:1) + 1-acylglycerophosphocholine (18:0)  (mitochondrial membrane)
   Genes: TAZ1
   Evidence: PMID 22345606

150. MLCL (1-16:1, 2-16:1, 4-18:1):PC (1-18:0, 2-16:1) acyltransferase, mitochondrial membrane, EC 2.3.1.23
   monolysocardiolipin (1-16:1, 2-16:1, 4-18:1) + phosphatidylcholine (1-18:0, 2-16:1) ⇌ cardiolipin (1-16:1, 2-16:1, 3-16:1, 4-18:1) + 1-acylglycerophosphocholine (18:0)  (mitochondrial membrane)
   Genes: TAZ1
   Evidence: PMID 22345606

151. MLCL (1-16:1, 2-16:1, 4-18:1):PC (1-18:0, 2-18:1) acyltransferase, mitochondrial membrane, EC 2.3.1.23
   monolysocardiolipin (1-16:1, 2-16:1, 4-18:1) + phosphatidylcholine (1-18:0, 2-18:1) ⇌ 1-acylglycerophosphocholine (18:0) + cardiolipin (1-16:1, 2-16:1, 3-18:1, 4-18:1)  (mitochondrial membrane)
   Genes: TAZ1
   Evidence: PMID 22345606

152. MLCL (1-18:0, 2-16:1, 4-16:1):PC (1-18:0, 2-16:1) acyltransferase, mitochondrial membrane, EC 2.3.1.23
   monolysocardiolipin (1-18:0, 2-16:1, 4-16:1) + phosphatidylcholine (1-18:0, 2-16:1) ⇌ cardiolipin (1-18:0, 2-16:1, 3-16:1, 4-16:1) + 1-acylglycerophosphocholine (18:0)  (mitochondrial membrane)
   Genes: TAZ1
   Evidence: PMID 22345606

153. MLCL (1-18:0, 2-16:1, 4-16:1):PC (1-18:0, 2-18:1) acyltransferase, mitochondrial membrane, EC 2.3.1.23
   monolysocardiolipin (1-18:0, 2-16:1, 4-16:1) + phosphatidylcholine (1-18:0, 2-18:1) ⇌ cardiolipin (1-18:0, 2-16:1, 3-18:1, 4-16:1) + 1-acylglycerophosphocholine (18:0)  (mitochondrial membrane)
   Genes: TAZ1
   Evidence: PMID 22345606

154. MLCL (1-18:0, 2-16:1, 4-18:1):PC (1-18:0, 2-16:1) acyltransferase, mitochondrial membrane, EC 2.3.1.23
   monolysocardiolipin (1-18:0, 2-16:1, 4-18:1) + phosphatidylcholine (1-18:0, 2-16:1) ⇌ cardiolipin (1-18:0, 2-16:1, 3-16:1, 4-18:1) + 1-acylglycerophosphocholine (18:0)  (mitochondrial membrane)
   Genes: TAZ1
   Evidence: PMID 22345606

155. MLCL (1-18:0, 2-16:1, 4-18:1):PC (1-18:0, 2-18:1) acyltransferase, mitochondrial membrane, EC 2.3.1.23
   monolysocardiolipin (1-18:0, 2-16:1, 4-18:1) + phosphatidylcholine (1-18:0, 2-18:1) ⇌ 1-acylglycerophosphocholine (18:0) + cardiolipin (1-18:0, 2-16:1, 3-18:1, 4-18:1)  (mitochondrial membrane)
   Genes: TAZ1
   Evidence: PMID 22345606

156. MLCL (1-18:1, 2-16:1, 4-16:1):PC (1-18:0, 2-16:1) acyltransferase, mitochondrial membrane, EC 2.3.1.23
   monolysocardiolipin (1-18:1, 2-16:1, 4-16:1) + phosphatidylcholine (1-18:0, 2-16:1) ⇌ cardiolipin (1-18:1, 2-16:1, 3-16:1, 4-16:1) + 1-acylglycerophosphocholine (18:0)  (mitochondrial membrane)
   Genes: TAZ1
   Evidence: PMID 22345606

157. MLCL (1-18:1, 2-16:1, 4-16:1):PC (1-18:0, 2-18:1) acyltransferase, mitochondrial membrane, EC 2.3.1.23
   monolysocardiolipin (1-18:1, 2-16:1, 4-16:1) + phosphatidylcholine (1-18:0, 2-18:1) ⇌ cardiolipin (1-18:1, 2-16:1, 3-18:1, 4-16:1) + 1-acylglycerophosphocholine (18:0)  (mitochondrial membrane)
   Genes: TAZ1
   Evidence: PMID 22345606

158. MLCL (1-18:1, 2-16:1, 4-18:1):PC (1-18:0, 2-16:1) acyltransferase, mitochondrial membrane, EC 2.3.1.23
   monolysocardiolipin (1-18:1, 2-16:1, 4-18:1) + phosphatidylcholine (1-18:0, 2-16:1) ⇌ cardiolipin (1-18:1, 2-16:1, 3-16:1, 4-18:1) + 1-acylglycerophosphocholine (18:0)  (mitochondrial membrane)
   Genes: TAZ1
   Evidence: PMID 22345606

159. MLCL (1-18:1, 2-16:1, 4-18:1):PC (1-18:0, 2-18:1) acyltransferase, mitochondrial membrane, EC 2.3.1.23
   monolysocardiolipin (1-18:1, 2-16:1, 4-18:1) + phosphatidylcholine (1-18:0, 2-18:1) ⇌ 1-acylglycerophosphocholine (18:0) + cardiolipin (1-18:1, 2-16:1, 3-18:1, 4-18:1)  (mitochondrial membrane)
   Genes: TAZ1
   Evidence: PMID 22345606

160. MLCL (1-16:0, 2-18:1, 4-16:1):PC (1-18:0, 2-16:1) acyltransferase, mitochondrial membrane, EC 2.3.1.23
   monolysocardiolipin (1-16:0, 2-18:1, 4-16:1) + phosphatidylcholine (1-18:0, 2-16:1) ⇌ cardiolipin (1-16:0, 2-18:1, 3-16:1, 4-16:1) + 1-acylglycerophosphocholine (18:0)  (mitochondrial membrane)
   Genes: TAZ1
   Evidence: PMID 22345606

161. MLCL (1-16:0, 2-18:1, 4-16:1):PC (1-18:0, 2-18:1) acyltransferase, mitochondrial membrane, EC 2.3.1.23
   monolysocardiolipin (1-16:0, 2-18:1, 4-16:1) + phosphatidylcholine (1-18:0, 2-18:1) ⇌ cardiolipin (1-16:0, 2-18:1, 3-18:1, 4-16:1) + 1-acylglycerophosphocholine (18:0)  (mitochondrial membrane)
   Genes: TAZ1
   Evidence: PMID 22345606

162. MLCL (1-16:0, 2-18:1, 4-18:1):PC (1-18:0, 2-16:1) acyltransferase, mitochondrial membrane, EC 2.3.1.23
   monolysocardiolipin (1-16:0, 2-18:1, 4-18:1) + phosphatidylcholine (1-18:0, 2-16:1) ⇌ cardiolipin (1-16:0, 2-18:1, 3-16:1, 4-18:1) + 1-acylglycerophosphocholine (18:0)  (mitochondrial membrane)
   Genes: TAZ1
   Evidence: PMID 22345606

163. MLCL (1-16:0, 2-18:1, 4-18:1):PC (1-18:0, 2-18:1) acyltransferase, mitochondrial membrane, EC 2.3.1.23
   monolysocardiolipin (1-16:0, 2-18:1, 4-18:1) + phosphatidylcholine (1-18:0, 2-18:1) ⇌ 1-acylglycerophosphocholine (18:0) + cardiolipin (1-16:0, 2-18:1, 3-18:1, 4-18:1)  (mitochondrial membrane)
   Genes: TAZ1
   Evidence: PMID 22345606

164. MLCL (1-16:1, 2-18:1, 4-16:1):PC (1-18:0, 2-16:1) acyltransferase, mitochondrial membrane, EC 2.3.1.23
   monolysocardiolipin (1-16:1, 2-18:1, 4-16:1) + phosphatidylcholine (1-18:0, 2-16:1) ⇌ cardiolipin (1-16:1, 2-18:1, 3-16:1, 4-16:1) + 1-acylglycerophosphocholine (18:0)  (mitochondrial membrane)
   Genes: TAZ1
   Evidence: PMID 22345606

165. MLCL (1-16:1, 2-18:1, 4-16:1):PC (1-18:0, 2-18:1) acyltransferase, mitochondrial membrane, EC 2.3.1.23
   monolysocardiolipin (1-16:1, 2-18:1, 4-16:1) + phosphatidylcholine (1-18:0, 2-18:1) ⇌ cardiolipin (1-16:1, 2-18:1, 3-18:1, 4-16:1) + 1-acylglycerophosphocholine (18:0)  (mitochondrial membrane)
   Genes: TAZ1
   Evidence: PMID 22345606

166. MLCL (1-16:1, 2-18:1, 4-18:1):PC (1-18:0, 2-16:1) acyltransferase, mitochondrial membrane, EC 2.3.1.23
   monolysocardiolipin (1-16:1, 2-18:1, 4-18:1) + phosphatidylcholine (1-18:0, 2-16:1) ⇌ cardiolipin (1-16:1, 2-18:1, 3-16:1, 4-18:1) + 1-acylglycerophosphocholine (18:0)  (mitochondrial membrane)
   Genes: TAZ1
   Evidence: PMID 22345606

167. MLCL (1-16:1, 2-18:1, 4-18:1):PC (1-18:0, 2-18:1) acyltransferase, mitochondrial membrane, EC 2.3.1.23
   monolysocardiolipin (1-16:1, 2-18:1, 4-18:1) + phosphatidylcholine (1-18:0, 2-18:1) ⇌ 1-acylglycerophosphocholine (18:0) + cardiolipin (1-16:1, 2-18:1, 3-18:1, 4-18:1)  (mitochondrial membrane)
   Genes: TAZ1
   Evidence: PMID 22345606

168. lysoPC acyltransferase (1-18:0, 2-16:1), mitochondrial membrane
   1-acylglycerophosphocholine (18:0) + palmitoleoyl-CoA(4-) → phosphatidylcholine (1-18:0, 2-16:1) + CoA  (mitochondrial membrane)

169. lysoPC acyltransferase (1-18:0, 2-18:1), mitochondrial membrane
   1-acylglycerophosphocholine (18:0) + oleoyl-CoA → phosphatidylcholine (1-18:0, 2-18:1) + CoA  (mitochondrial membrane)

170. MLCL (1-16:1, 2-18:1, 4-18:1):PC (1-18:1, 2-18:1) acyltransferase, mitochondrial membrane, EC 2.3.1.23
   monolysocardiolipin (1-16:1, 2-18:1, 4-18:1) + phosphatidylcholine (1-18:1, 2-18:1) ⇌ 1-acylglycerophosphocholine (18:1) + cardiolipin (1-16:1, 2-18:1, 3-18:1, 4-18:1)  (mitochondrial membrane)
   Genes: TAZ1
   Evidence: PMID 22345606

171. MLCL (2-16:1, 3-16:0, 4-16:1):PC (1-18:1, 2-16:1) acyltransferase, mitochondrial membrane, EC 2.3.1.23
   monolysocardiolipin (2-16:1, 3-16:0, 4-16:1) + phosphatidylcholine (1-18:1, 2-16:1) ⇌ cardiolipin (1-16:1, 2-16:1, 3-16:0, 4-16:1) + 1-acylglycerophosphocholine (18:1)  (mitochondrial membrane)
   Genes: TAZ1
   Evidence: PMID 22345606

172. MLCL (2-16:1, 3-16:0, 4-16:1):PC (1-18:1, 2-18:1) acyltransferase, mitochondrial membrane, EC 2.3.1.23
   monolysocardiolipin (2-16:1, 3-16:0, 4-16:1) + phosphatidylcholine (1-18:1, 2-18:1) ⇌ cardiolipin (1-18:1, 2-16:1, 3-16:0, 4-16:1) + 1-acylglycerophosphocholine (18:1)  (mitochondrial membrane)
   Genes: TAZ1
   Evidence: PMID 22345606

173. MLCL (2-16:1, 3-16:1, 4-16:1):PC (1-18:1, 2-16:1) acyltransferase, mitochondrial membrane, EC 2.3.1.23
   monolysocardiolipin (2-16:1, 3-16:1, 4-16:1) + phosphatidylcholine (1-18:1, 2-16:1) ⇌ cardiolipin (1-16:1, 2-16:1, 3-16:1, 4-16:1) + 1-acylglycerophosphocholine (18:1)  (mitochondrial membrane)
   Genes: TAZ1
   Evidence: PMID 22345606

174. MLCL (2-16:1, 3-16:1, 4-16:1):PC (1-18:1, 2-18:1) acyltransferase, mitochondrial membrane, EC 2.3.1.23
   monolysocardiolipin (2-16:1, 3-16:1, 4-16:1) + phosphatidylcholine (1-18:1, 2-18:1) ⇌ cardiolipin (1-18:1, 2-16:1, 3-16:1, 4-16:1) + 1-acylglycerophosphocholine (18:1)  (mitochondrial membrane)
   Genes: TAZ1
   Evidence: PMID 22345606

175. MLCL (2-16:1, 3-18:0, 4-16:1):PC (1-18:1, 2-16:1) acyltransferase, mitochondrial membrane, EC 2.3.1.23
   monolysocardiolipin (2-16:1, 3-18:0, 4-16:1) + phosphatidylcholine (1-18:1, 2-16:1) ⇌ cardiolipin (1-16:1, 2-16:1, 3-18:0, 4-16:1) + 1-acylglycerophosphocholine (18:1)  (mitochondrial membrane)
   Genes: TAZ1
   Evidence: PMID 22345606

176. MLCL (2-16:1, 3-18:0, 4-16:1):PC (1-18:1, 2-18:1) acyltransferase, mitochondrial membrane, EC 2.3.1.23
   monolysocardiolipin (2-16:1, 3-18:0, 4-16:1) + phosphatidylcholine (1-18:1, 2-18:1) ⇌ cardiolipin (1-18:1, 2-16:1, 3-18:0, 4-16:1) + 1-acylglycerophosphocholine (18:1)  (mitochondrial membrane)
   Genes: TAZ1
   Evidence: PMID 22345606

177. MLCL (2-16:1, 3-18:1, 4-16:1):PC (1-18:1, 2-16:1) acyltransferase, mitochondrial membrane, EC 2.3.1.23
   monolysocardiolipin (2-16:1, 3-18:1, 4-16:1) + phosphatidylcholine (1-18:1, 2-16:1) ⇌ cardiolipin (1-16:1, 2-16:1, 3-18:1, 4-16:1) + 1-acylglycerophosphocholine (18:1)  (mitochondrial membrane)
   Genes: TAZ1
   Evidence: PMID 22345606

178. MLCL (2-16:1, 3-18:1, 4-16:1):PC (1-18:1, 2-18:1) acyltransferase, mitochondrial membrane, EC 2.3.1.23
   monolysocardiolipin (2-16:1, 3-18:1, 4-16:1) + phosphatidylcholine (1-18:1, 2-18:1) ⇌ cardiolipin (1-18:1, 2-16:1, 3-18:1, 4-16:1) + 1-acylglycerophosphocholine (18:1)  (mitochondrial membrane)
   Genes: TAZ1
   Evidence: PMID 22345606

179. MLCL (2-16:1, 3-16:0, 4-18:1):PC (1-18:1, 2-16:1) acyltransferase, mitochondrial membrane, EC 2.3.1.23
   monolysocardiolipin (2-16:1, 3-16:0, 4-18:1) + phosphatidylcholine (1-18:1, 2-16:1) ⇌ cardiolipin (1-16:1, 2-16:1, 3-16:0, 4-18:1) + 1-acylglycerophosphocholine (18:1)  (mitochondrial membrane)
   Genes: TAZ1
   Evidence: PMID 22345606

180. MLCL (2-16:1, 3-16:0, 4-18:1):PC (1-18:1, 2-18:1) acyltransferase, mitochondrial membrane, EC 2.3.1.23
   monolysocardiolipin (2-16:1, 3-16:0, 4-18:1) + phosphatidylcholine (1-18:1, 2-18:1) ⇌ cardiolipin (1-18:1, 2-16:1, 3-16:0, 4-18:1) + 1-acylglycerophosphocholine (18:1)  (mitochondrial membrane)
   Genes: TAZ1
   Evidence: PMID 22345606

181. MLCL (2-16:1, 3-16:1, 4-18:1):PC (1-18:1, 2-16:1) acyltransferase, mitochondrial membrane, EC 2.3.1.23
   monolysocardiolipin (2-16:1, 3-16:1, 4-18:1) + phosphatidylcholine (1-18:1, 2-16:1) ⇌ cardiolipin (1-16:1, 2-16:1, 3-16:1, 4-18:1) + 1-acylglycerophosphocholine (18:1)  (mitochondrial membrane)
   Genes: TAZ1
   Evidence: PMID 22345606

182. MLCL (2-16:1, 3-16:1, 4-18:1):PC (1-18:1, 2-18:1) acyltransferase, mitochondrial membrane, EC 2.3.1.23
   monolysocardiolipin (2-16:1, 3-16:1, 4-18:1) + phosphatidylcholine (1-18:1, 2-18:1) ⇌ cardiolipin (1-18:1, 2-16:1, 3-16:1, 4-18:1) + 1-acylglycerophosphocholine (18:1)  (mitochondrial membrane)
   Genes: TAZ1
   Evidence: PMID 22345606

183. MLCL (2-18:1, 3-16:0, 4-16:1):PC (1-18:1, 2-16:1) acyltransferase, mitochondrial membrane, EC 2.3.1.23
   monolysocardiolipin (2-18:1, 3-16:0, 4-16:1) + phosphatidylcholine (1-18:1, 2-16:1) ⇌ cardiolipin (1-16:1, 2-18:1, 3-16:0, 4-16:1) + 1-acylglycerophosphocholine (18:1)  (mitochondrial membrane)
   Genes: TAZ1
   Evidence: PMID 22345606

184. MLCL (2-18:1, 3-16:0, 4-16:1):PC (1-18:1, 2-18:1) acyltransferase, mitochondrial membrane, EC 2.3.1.23
   monolysocardiolipin (2-18:1, 3-16:0, 4-16:1) + phosphatidylcholine (1-18:1, 2-18:1) ⇌ 1-acylglycerophosphocholine (18:1) + cardiolipin (1-18:1, 2-18:1, 3-16:0, 4-16:1)  (mitochondrial membrane)
   Genes: TAZ1
   Evidence: PMID 22345606

185. MLCL (2-18:1, 3-16:1, 4-16:1):PC (1-18:1, 2-16:1) acyltransferase, mitochondrial membrane, EC 2.3.1.23
   monolysocardiolipin (2-18:1, 3-16:1, 4-16:1) + phosphatidylcholine (1-18:1, 2-16:1) ⇌ cardiolipin (1-16:1, 2-18:1, 3-16:1, 4-16:1) + 1-acylglycerophosphocholine (18:1)  (mitochondrial membrane)
   Genes: TAZ1
   Evidence: PMID 22345606

186. MLCL (2-18:1, 3-16:1, 4-16:1):PC (1-18:1, 2-18:1) acyltransferase, mitochondrial membrane, EC 2.3.1.23
   monolysocardiolipin (2-18:1, 3-16:1, 4-16:1) + phosphatidylcholine (1-18:1, 2-18:1) ⇌ 1-acylglycerophosphocholine (18:1) + cardiolipin (1-18:1, 2-18:1, 3-16:1, 4-16:1)  (mitochondrial membrane)
   Genes: TAZ1
   Evidence: PMID 22345606

187. MLCL (2-18:1, 3-18:0, 4-16:1):PC (1-18:1, 2-16:1) acyltransferase, mitochondrial membrane, EC 2.3.1.23
   monolysocardiolipin (2-18:1, 3-18:0, 4-16:1) + phosphatidylcholine (1-18:1, 2-16:1) ⇌ cardiolipin (1-16:1, 2-18:1, 3-18:0, 4-16:1) + 1-acylglycerophosphocholine (18:1)  (mitochondrial membrane)
   Genes: TAZ1
   Evidence: PMID 22345606

188. MLCL (2-18:1, 3-18:0, 4-16:1):PC (1-18:1, 2-18:1) acyltransferase, mitochondrial membrane, EC 2.3.1.23
   monolysocardiolipin (2-18:1, 3-18:0, 4-16:1) + phosphatidylcholine (1-18:1, 2-18:1) ⇌ 1-acylglycerophosphocholine (18:1) + cardiolipin (1-18:1, 2-18:1, 3-18:0, 4-16:1)  (mitochondrial membrane)
   Genes: TAZ1
   Evidence: PMID 22345606

189. MLCL (2-18:1, 3-18:1, 4-16:1):PC (1-18:1, 2-16:1) acyltransferase, mitochondrial membrane, EC 2.3.1.23
   monolysocardiolipin (2-18:1, 3-18:1, 4-16:1) + phosphatidylcholine (1-18:1, 2-16:1) ⇌ cardiolipin (1-16:1, 2-18:1, 3-18:1, 4-16:1) + 1-acylglycerophosphocholine (18:1)  (mitochondrial membrane)
   Genes: TAZ1
   Evidence: PMID 22345606

190. MLCL (2-18:1, 3-18:1, 4-16:1):PC (1-18:1, 2-18:1) acyltransferase, mitochondrial membrane, EC 2.3.1.23
   monolysocardiolipin (2-18:1, 3-18:1, 4-16:1) + phosphatidylcholine (1-18:1, 2-18:1) ⇌ 1-acylglycerophosphocholine (18:1) + cardiolipin (1-18:1, 2-18:1, 3-18:1, 4-16:1)  (mitochondrial membrane)
   Genes: TAZ1
   Evidence: PMID 22345606

191. MLCL (2-18:1, 3-16:0, 4-18:1):PC (1-18:1, 2-16:1) acyltransferase, mitochondrial membrane, EC 2.3.1.23
   monolysocardiolipin (2-18:1, 3-16:0, 4-18:1) + phosphatidylcholine (1-18:1, 2-16:1) ⇌ cardiolipin (1-16:1, 2-18:1, 3-16:0, 4-18:1) + 1-acylglycerophosphocholine (18:1)  (mitochondrial membrane)
   Genes: TAZ1
   Evidence: PMID 22345606

192. MLCL (2-18:1, 3-16:0, 4-18:1):PC (1-18:1, 2-18:1) acyltransferase, mitochondrial membrane, EC 2.3.1.23
   monolysocardiolipin (2-18:1, 3-16:0, 4-18:1) + phosphatidylcholine (1-18:1, 2-18:1) ⇌ 1-acylglycerophosphocholine (18:1) + cardiolipin (1-18:1, 2-18:1, 3-16:0, 4-18:1)  (mitochondrial membrane)
   Genes: TAZ1
   Evidence: PMID 22345606

193. MLCL (2-18:1, 3-16:1, 4-18:1):PC (1-18:1, 2-16:1) acyltransferase, mitochondrial membrane, EC 2.3.1.23
   monolysocardiolipin (2-18:1, 3-16:1, 4-18:1) + phosphatidylcholine (1-18:1, 2-16:1) ⇌ cardiolipin (1-16:1, 2-18:1, 3-16:1, 4-18:1) + 1-acylglycerophosphocholine (18:1)  (mitochondrial membrane)
   Genes: TAZ1
   Evidence: PMID 22345606

194. MLCL (2-18:1, 3-16:1, 4-18:1):PC (1-18:1, 2-18:1) acyltransferase, mitochondrial membrane, EC 2.3.1.23
   monolysocardiolipin (2-18:1, 3-16:1, 4-18:1) + phosphatidylcholine (1-18:1, 2-18:1) ⇌ 1-acylglycerophosphocholine (18:1) + cardiolipin (1-18:1, 2-18:1, 3-16:1, 4-18:1)  (mitochondrial membrane)
   Genes: TAZ1
   Evidence: PMID 22345606

195. MLCL (1-16:0, 2-16:1, 4-16:1):PC (1-18:1, 2-16:1) acyltransferase, mitochondrial membrane, EC 2.3.1.23
   monolysocardiolipin (1-16:0, 2-16:1, 4-16:1) + phosphatidylcholine (1-18:1, 2-16:1) ⇌ cardiolipin (1-16:0, 2-16:1, 3-16:1, 4-16:1) + 1-acylglycerophosphocholine (18:1)  (mitochondrial membrane)
   Genes: TAZ1
   Evidence: PMID 22345606

196. MLCL (1-16:0, 2-16:1, 4-16:1):PC (1-18:1, 2-18:1) acyltransferase, mitochondrial membrane, EC 2.3.1.23
   monolysocardiolipin (1-16:0, 2-16:1, 4-16:1) + phosphatidylcholine (1-18:1, 2-18:1) ⇌ cardiolipin (1-16:0, 2-16:1, 3-18:1, 4-16:1) + 1-acylglycerophosphocholine (18:1)  (mitochondrial membrane)
   Genes: TAZ1
   Evidence: PMID 22345606

197. MLCL (1-16:0, 2-16:1, 4-18:1):PC (1-18:1, 2-16:1) acyltransferase, mitochondrial membrane, EC 2.3.1.23
   monolysocardiolipin (1-16:0, 2-16:1, 4-18:1) + phosphatidylcholine (1-18:1, 2-16:1) ⇌ cardiolipin (1-16:0, 2-16:1, 3-16:1, 4-18:1) + 1-acylglycerophosphocholine (18:1)  (mitochondrial membrane)
   Genes: TAZ1
   Evidence: PMID 22345606

198. MLCL (1-16:0, 2-16:1, 4-18:1):PC (1-18:1, 2-18:1) acyltransferase, mitochondrial membrane, EC 2.3.1.23
   monolysocardiolipin (1-16:0, 2-16:1, 4-18:1) + phosphatidylcholine (1-18:1, 2-18:1) ⇌ 1-acylglycerophosphocholine (18:1) + cardiolipin (1-16:0, 2-16:1, 3-18:1, 4-18:1)  (mitochondrial membrane)
   Genes: TAZ1
   Evidence: PMID 22345606

199. MLCL (1-16:1, 2-16:1, 4-16:1):PC (1-18:1, 2-16:1) acyltransferase, mitochondrial membrane, EC 2.3.1.23
   monolysocardiolipin (1-16:1, 2-16:1, 4-16:1) + phosphatidylcholine (1-18:1, 2-16:1) ⇌ cardiolipin (1-16:1, 2-16:1, 3-16:1, 4-16:1) + 1-acylglycerophosphocholine (18:1)  (mitochondrial membrane)
   Genes: TAZ1
   Evidence: PMID 22345606

200. MLCL (1-16:1, 2-16:1, 4-16:1):PC (1-18:1, 2-18:1) acyltransferase, mitochondrial membrane, EC 2.3.1.23
   monolysocardiolipin (1-16:1, 2-16:1, 4-16:1) + phosphatidylcholine (1-18:1, 2-18:1) ⇌ cardiolipin (1-16:1, 2-16:1, 3-18:1, 4-16:1) + 1-acylglycerophosphocholine (18:1)  (mitochondrial membrane)
   Genes: TAZ1
   Evidence: PMID 22345606

201. MLCL (1-16:1, 2-16:1, 4-18:1):PC (1-18:1, 2-16:1) acyltransferase, mitochondrial membrane, EC 2.3.1.23
   monolysocardiolipin (1-16:1, 2-16:1, 4-18:1) + phosphatidylcholine (1-18:1, 2-16:1) ⇌ cardiolipin (1-16:1, 2-16:1, 3-16:1, 4-18:1) + 1-acylglycerophosphocholine (18:1)  (mitochondrial membrane)
   Genes: TAZ1
   Evidence: PMID 22345606

202. MLCL (1-16:1, 2-16:1, 4-18:1):PC (1-18:1, 2-18:1) acyltransferase, mitochondrial membrane, EC 2.3.1.23
   monolysocardiolipin (1-16:1, 2-16:1, 4-18:1) + phosphatidylcholine (1-18:1, 2-18:1) ⇌ 1-acylglycerophosphocholine (18:1) + cardiolipin (1-16:1, 2-16:1, 3-18:1, 4-18:1)  (mitochondrial membrane)
   Genes: TAZ1
   Evidence: PMID 22345606

203. MLCL (1-18:0, 2-16:1, 4-16:1):PC (1-18:1, 2-16:1) acyltransferase, mitochondrial membrane, EC 2.3.1.23
   monolysocardiolipin (1-18:0, 2-16:1, 4-16:1) + phosphatidylcholine (1-18:1, 2-16:1) ⇌ cardiolipin (1-18:0, 2-16:1, 3-16:1, 4-16:1) + 1-acylglycerophosphocholine (18:1)  (mitochondrial membrane)
   Genes: TAZ1
   Evidence: PMID 22345606

204. MLCL (1-18:0, 2-16:1, 4-16:1):PC (1-18:1, 2-18:1) acyltransferase, mitochondrial membrane, EC 2.3.1.23
   monolysocardiolipin (1-18:0, 2-16:1, 4-16:1) + phosphatidylcholine (1-18:1, 2-18:1) ⇌ cardiolipin (1-18:0, 2-16:1, 3-18:1, 4-16:1) + 1-acylglycerophosphocholine (18:1)  (mitochondrial membrane)
   Genes: TAZ1
   Evidence: PMID 22345606

205. MLCL (1-18:0, 2-16:1, 4-18:1):PC (1-18:1, 2-16:1) acyltransferase, mitochondrial membrane, EC 2.3.1.23
   monolysocardiolipin (1-18:0, 2-16:1, 4-18:1) + phosphatidylcholine (1-18:1, 2-16:1) ⇌ cardiolipin (1-18:0, 2-16:1, 3-16:1, 4-18:1) + 1-acylglycerophosphocholine (18:1)  (mitochondrial membrane)
   Genes: TAZ1
   Evidence: PMID 22345606

206. MLCL (1-18:0, 2-16:1, 4-18:1):PC (1-18:1, 2-18:1) acyltransferase, mitochondrial membrane, EC 2.3.1.23
   monolysocardiolipin (1-18:0, 2-16:1, 4-18:1) + phosphatidylcholine (1-18:1, 2-18:1) ⇌ 1-acylglycerophosphocholine (18:1) + cardiolipin (1-18:0, 2-16:1, 3-18:1, 4-18:1)  (mitochondrial membrane)
   Genes: TAZ1
   Evidence: PMID 22345606

207. MLCL (1-18:1, 2-16:1, 4-16:1):PC (1-18:1, 2-16:1) acyltransferase, mitochondrial membrane, EC 2.3.1.23
   monolysocardiolipin (1-18:1, 2-16:1, 4-16:1) + phosphatidylcholine (1-18:1, 2-16:1) ⇌ cardiolipin (1-18:1, 2-16:1, 3-16:1, 4-16:1) + 1-acylglycerophosphocholine (18:1)  (mitochondrial membrane)
   Genes: TAZ1
   Evidence: PMID 22345606

208. MLCL (1-18:1, 2-16:1, 4-16:1):PC (1-18:1, 2-18:1) acyltransferase, mitochondrial membrane, EC 2.3.1.23
   monolysocardiolipin (1-18:1, 2-16:1, 4-16:1) + phosphatidylcholine (1-18:1, 2-18:1) ⇌ cardiolipin (1-18:1, 2-16:1, 3-18:1, 4-16:1) + 1-acylglycerophosphocholine (18:1)  (mitochondrial membrane)
   Genes: TAZ1
   Evidence: PMID 22345606

209. MLCL (1-18:1, 2-16:1, 4-18:1):PC (1-18:1, 2-16:1) acyltransferase, mitochondrial membrane, EC 2.3.1.23
   monolysocardiolipin (1-18:1, 2-16:1, 4-18:1) + phosphatidylcholine (1-18:1, 2-16:1) ⇌ cardiolipin (1-18:1, 2-16:1, 3-16:1, 4-18:1) + 1-acylglycerophosphocholine (18:1)  (mitochondrial membrane)
   Genes: TAZ1
   Evidence: PMID 22345606

210. MLCL (1-18:1, 2-16:1, 4-18:1):PC (1-18:1, 2-18:1) acyltransferase, mitochondrial membrane, EC 2.3.1.23
   monolysocardiolipin (1-18:1, 2-16:1, 4-18:1) + phosphatidylcholine (1-18:1, 2-18:1) ⇌ 1-acylglycerophosphocholine (18:1) + cardiolipin (1-18:1, 2-16:1, 3-18:1, 4-18:1)  (mitochondrial membrane)
   Genes: TAZ1
   Evidence: PMID 22345606

Subsystem: Glycerophospholipid metabolism